Citric Acid Cycle in an organism or community that the file does not name
Subsystem of SRR9274620.asm1 (Gibbons-Lab/2021_microbiome_course_data), a genome-scale metabolic model of an organism or community that the file does not name. It holds 12 reactions and 13 genes.
The model file names no subsystems; reactions are grouped by the subsystem or pathway that their identifiers have in BiGG, VMH, KEGG or MetaCyc, so a group may be only a fragment of its pathway.

- Flavin adenine dinucleotide reduced + Fumarate → Flavin adenine dinucleotide oxidized + Succinate in the cytosol. FRD (EC 1.3.5.1), encoded by k141_37_359 or (k141_37_359 and k141_37_360).
- ATP + Coenzyme A + Succinate ⇌ ADP + Phosphate + Succinyl-CoA in the cytosol. Succinyl-CoA synthetase (ADP-forming) (EC 6.2.1.5), encoded by k141_37_71 and k141_37_72.
- Fumarate + Menaquinol 8 → Menaquinone 8 + Succinate in the cytosol. Fumarate reductase, encoded by k141_37_359 or (k141_37_359 and k141_37_360).
- 2-Demethylmenaquinol 8 + Fumarate → 2-Demethylmenaquinone 8 + Succinate in the cytosol. Fumarate reductase (EC 1.3.99.1), encoded by k141_37_359 or (k141_37_359 and k141_37_360).
- L-Malate + Nicotinamide adenine dinucleotide ⇌ H+ + Nicotinamide adenine dinucleotide - reduced + Oxaloacetate in the cytosol. Malate dehydrogenase (EC 1.1.1.299, 1.1.1.37), encoded by k141_34_158.
- Acetyl-CoA + H2O + Oxaloacetate → Citrate + Coenzyme A + H+ in the cytosol. Citrate synthase (EC 2.3.3.1, 2.3.3.16, 2.3.3.3), encoded by k141_37_497.
- Citrate ⇌ Isocitrate in the cytosol. Aconitate hydratase (EC 4.2.1.3), encoded by k141_34_223 or k141_37_774 or (k141_37_774 and k141_37_775).
- Cis-Aconitate + H2O ⇌ Isocitrate in the cytosol. Aconitase (half-reaction B, Isocitrate hydro-lyase) (EC 4.2.1.3), encoded by k141_34_223 or k141_37_774.
- Isocitrate + Nicotinamide adenine dinucleotide phosphate ⇌ 2-Oxoglutarate + CO2 + Nicotinamide adenine dinucleotide phosphate - reduced in the cytosol. Isocitrate dehydrogenase (NADP) (EC 1.1.1.42), encoded by k141_37_104 or k141_9_6.
- 2-Oxoglutarate + Coenzyme A + Nicotinamide adenine dinucleotide → CO2 + Nicotinamide adenine dinucleotide - reduced + Succinyl-CoA in the cytosol. 2-Oxogluterate dehydrogenase (EC 1.2.1.52, 1.2.4.2, 1.8.1.4, 2.3.1.61), encoded by k141_34_397.
- Citrate ⇌ Cis-Aconitate + H2O in the cytosol. Aconitase (half-reaction A, Citrate hydro-lyase) (EC 4.2.1.3), encoded by k141_34_223 or k141_37_774.
- Flavin adenine dinucleotide reduced + Fumarate → Flavin adenine dinucleotide oxidized + Succinate in the cytosol. Succinate dehydrogenase (EC 1.3.5.1), encoded by k141_37_359 or k141_9_11 or (k141_37_359 and k141_37_360).